Fatty acid oxidation in Salmonella enterica subsp enterica serovar Typhi str P stx 12
Subsystem of AGORA2 Salmonella enterica subsp enterica serovar Typhi str P stx 12, a genome-scale metabolic model of Salmonella enterica subsp enterica serovar Typhi str P stx 12, version 2.01. It holds 21 reactions and 20 genes.

1. acetyl-CoA C-acyltransferase (butanoyl-CoA) (r), EC 2.3.1.16
   Acetyl-CoA + Butanoyl-CoA <-> 3-Oxohexanoyl-CoA + Coenzyme A  (cytosol)
   Genes: (STBHUCCB_RS16840 or WP_000438778.1 or STBHUCCB_RS02415 or WP_001248124.1) or (STBHUCCB_RS14855 or STBHUCCB_RS02415 or WP_000665983.1 or STBHUCCB_RS16840)
   MetaNetX MNXR343

2. acetyl-CoA C-acyltransferase (hexanoyl-CoA) (r), EC 2.3.1.16
   Acetyl-CoA + Hexanoyl-CoA (n-C6:0CoA) <-> 3-Oxooctanoyl-CoA + Coenzyme A  (cytosol)
   Genes: STBHUCCB_RS02415 or WP_000438778.1 or WP_001248124.1 or STBHUCCB_RS16840
   MetaNetX MNXR344

3. acetyl-CoA C-acyltransferase (octanoyl-CoA) (r), EC 2.3.1.16
   Acetyl-CoA + Octanoyl-CoA (n-C8:0CoA) <-> 3-Oxodecanoyl-CoA + Coenzyme A  (cytosol)
   Genes: WP_001248124.1 or WP_000438778.1 or STBHUCCB_RS02415 or STBHUCCB_RS16840
   MetaNetX MNXR345

4. acetyl-CoA C-acyltransferase (decanoyl-CoA) (r), EC 2.3.1.16
   Acetyl-CoA + Decanoyl-CoA (n-C10:0CoA) <-> 3-Oxododecanoyl-CoA + Coenzyme A  (cytosol)
   Genes: STBHUCCB_RS16840 or WP_001248124.1 or WP_000438778.1 or STBHUCCB_RS02415
   MetaNetX MNXR346

5. acetyl-CoA C-acyltransferase (dodecanoyl-CoA) (r), EC 2.3.1.16
   Acetyl-CoA + Dodecanoyl-CoA (n-C12:0CoA) <-> 3-Oxotetradecanoyl-CoA + Coenzyme A  (cytosol)
   Genes: STBHUCCB_RS16840 or WP_000438778.1 or STBHUCCB_RS02415 or WP_001248124.1
   MetaNetX MNXR347

6. acetyl-CoA C-acyltransferase (tetradecanoyl-CoA) (r), EC 2.3.1.16
   Acetyl-CoA + Tetradecanoyl-CoA (n-C14:0CoA) <-> 3-oxopalmitoyl-CoA(4-) + Coenzyme A  (cytosol)
   Genes: STBHUCCB_RS16840 or WP_000438778.1 or STBHUCCB_RS02415 or WP_001248124.1
   MetaNetX MNXR348

7. O-Acylcarnitine acylhydrolase
   Water + O-Acylcarnitine <-> R total + L-Carnitine + proton  (cytosol)
   Genes: STBHUCCB_RS10720 or WP_000815470.1

8. crotonobetainyl-CoA: carnitine CoA transferase, EC 2.8.3.21
   L-Carnitine + crotonobetainyl-CoA <-> L-Carnitinyl-CoA + crotonobetaine  (cytosol)
   Genes: STBHUCCB_RS00360
   MetaNetX MNXR94174

9. Butyrobetainyl-CoA conversion to crotonobetainyl-CoA
   gamma-butyrobetainyl-CoA + Nicotinamide adenine dinucleotide <-> crotonobetainyl-CoA + proton + Nicotinamide adenine dinucleotide - reduced  (cytosol)

10. Acylcoa Hydrolase, Cis, Cis-11, 14-Eicosadienoyl Coenzyme A
   cis,cis-11,14-eicosadienoyl-CoA + Water -> Coenzyme A + Cis,Cis-11,14-Eicosadienoic Acid + proton  (cytosol)
   Genes: STBHUCCB_RS03360 or WP_000425481.1

11. (13Z,16Z)-Docosadi-13,16-enoyl-CoA hydrolase
   (13Z,16Z)-Docosadi-13,16-enoyl-CoA + Water <-> Coenzyme A + 13,16-Docosadienoic acid + 2 proton  (cytosol)
   Genes: WP_000425481.1 or STBHUCCB_RS03360

12. fatty-acyl-ACP hydrolase, EC 3.1.2.21
   Water + Octanoyl-ACP (n-C8:0ACP) -> acyl carrier protein + proton + octanoate (n-C8:0)  (cytosol)
   Genes: WP_000425481.1 or STBHUCCB_RS03360
   MetaNetX MNXR82687

13. Acetyl Coenzyme A Acp Transacylase, EC 2.3.1.38
   acyl carrier protein + Acetyl-CoA <-> Acetyl-ACP + Coenzyme A  (cytosol)
   Genes: STBHUCCB_RS08800 and STBHUCCB_RS08780
   MetaNetX MNXR35617

14. fatty-acyl-ACP hydrolase
   Decanoyl-ACP (n-C10:0ACP) + Water <-> acyl carrier protein + caprate + proton  (cytosol)
   Genes: WP_000425481.1 or STBHUCCB_RS03360

15. Malonyl Coenzyme A-Acp Transacylase, EC 2.3.1.85
   acyl carrier protein + Malonyl-CoA <-> Coenzyme A + Malonyl-[acyl-carrier protein]  (cytosol)
   Genes: STBHUCCB_RS08795
   MetaNetX MNXR35619

16. (3S)-3-Hydroxyacyl-CoA:NAD+ oxidoreductase
   (S)-3-Hydroxyacyl-CoA + Nicotinamide adenine dinucleotide <-> 3-Oxoacyl-CoA + proton + Nicotinamide adenine dinucleotide - reduced  (cytosol)
   Genes: STBHUCCB_RS16835 or STBHUCCB_RS02420

17. Palmitoyl Coenzyme A Hydrolase, EC 3.1.2.2
   clupanodonyl CoA + Water -> clupanodonic acid + Coenzyme A + proton  (cytosol)
   Genes: STBHUCCB_RS03360 or WP_000425481.1

18. Palmitoyl Coenzyme A Hydrolase, EC 3.1.2.2
   11Z,14Z,17Z-Eicosatrienoyl Coenzyme A + Water -> 11,14,17-Eicosatrienoic acid + Coenzyme A + proton  (cytosol)
   Genes: STBHUCCB_RS03360 or WP_000425481.1

19. Palmitoyl Coenzyme A Hydrolase, EC 3.1.2.2
   adrenyl coenzyme A + Water -> adrenic acid + Coenzyme A + proton  (cytosol)
   Genes: STBHUCCB_RS03360 or WP_000425481.1

20. Palmitoyl-CoA:retinol O-acyltransferase
   O2 + Palmitoyl-CoA (n-C16:0CoA) + All-trans-Retinol -> Retinyl Palmitate + Coenzyme A + Water  (cytosol)
   Genes: STBHUCCB_RS02675 or WP_000086690.1 or WP_000582913.1

21. (5-Glutamyl)-Peptide:Amino-Acid 5-Glutamyltransferase Arachidonic Acid Metabolism, EC 3.4.19.14
   Water + leukotriene C4(2-) <-> L-glutamate + Leukotriene D4  (cytosol)
   Genes: WP_001113054.1
   MetaNetX MNXR100134

Genes: STBHUCCB_RS16840, WP_000438778.1, STBHUCCB_RS02415, WP_001248124.1, STBHUCCB_RS14855, WP_000665983.1, STBHUCCB_RS10720, WP_000815470.1, STBHUCCB_RS08800, STBHUCCB_RS08780, STBHUCCB_RS03360, WP_000425481.1, STBHUCCB_RS00360, STBHUCCB_RS16835, STBHUCCB_RS02420, STBHUCCB_RS08795, STBHUCCB_RS02675, WP_000086690.1, WP_000582913.1, WP_001113054.1